One subsystem of iECS88_1305 (pascalaldo/bigg_models_data), a genome-scale metabolic model of an organism or community that the file does not name: 12 reactions and 14 genes.
The model file names no subsystems; reactions are grouped by the subsystem or pathway that their identifiers have in BiGG, VMH, KEGG or MetaCyc, so a group may be only a fragment of its pathway.

1. glucose 6-phosphate dehydrogenase, EC 1.1.1.363, 1.1.1.49
   D-Glucose 6-phosphate + Nicotinamide adenine dinucleotide phosphate ⇌ 6-phospho-D-glucono-1,5-lactone + H+ + Nicotinamide adenine dinucleotide phosphate - reduced  (cytosol)
   Genes: ECS88_1909

2. 6-phosphogluconolactonase, EC 3.1.1.31
   6-phospho-D-glucono-1,5-lactone + H2O → 6-Phospho-D-gluconate + H+  (cytosol)
   Genes: ECS88_0783

3. 6-phosphogluconate dehydratase, EC 4.2.1.12
   6-Phospho-D-gluconate → 2-Dehydro-3-deoxy-D-gluconate 6-phosphate + H2O  (cytosol)
   Genes: ECS88_1907

4. 2-dehydro-3-deoxy-phosphogluconate aldolase, EC 4.1.2.14, 4.1.2.55
   2-Dehydro-3-deoxy-D-gluconate 6-phosphate → Glyceraldehyde 3-phosphate + Pyruvate  (cytosol)
   Genes: ECS88_1906

5. transaldolase, EC 2.2.1.2
   Glyceraldehyde 3-phosphate + Sedoheptulose 7-phosphate ⇌ D-Erythrose 4-phosphate + D-Fructose 6-phosphate  (cytosol)
   Genes: ECS88_2643 or ECS88_0009

6. Sedoheptulose 1,7-bisphosphate D-glyceraldehyde-3-phosphate-lyase, EC 4.1.2, 4.1.2.13
   Sedoheptulose 1,7-bisphosphate ⇌ Dihydroxyacetone phosphate + D-Erythrose 4-phosphate  (cytosol)
   Genes: ECS88_3201

7. transketolase, EC 2.2.1.1
   D-Erythrose 4-phosphate + D-Xylulose 5-phosphate ⇌ D-Fructose 6-phosphate + Glyceraldehyde 3-phosphate  (cytosol)
   Genes: ECS88_2644

8. transketolase, EC 2.2.1.1
   alpha-D-Ribose 5-phosphate + D-Xylulose 5-phosphate ⇌ Glyceraldehyde 3-phosphate + Sedoheptulose 7-phosphate  (cytosol)
   Genes: ECS88_2644

9. phosphofructokinase (s7p), EC 2.7.1, 2.7.1.11
   ATP + Sedoheptulose 7-phosphate → ADP + H+ + Sedoheptulose 1,7-bisphosphate  (cytosol)
   Genes: ECS88_4366

10. phosphogluconate dehydrogenase, EC 1.1.1.351, 1.1.1.44
   6-Phospho-D-gluconate + Nicotinamide adenine dinucleotide phosphate → CO2 + Nicotinamide adenine dinucleotide phosphate - reduced + D-Ribulose 5-phosphate  (cytosol)
   Genes: ECS88_2128

11. ribulose 5-phosphate 3-epimerase, EC 5.1.3.1
   D-Ribulose 5-phosphate ⇌ D-Xylulose 5-phosphate  (cytosol)
   Genes: ECS88_4912 or ECS88_3771

12. ribose-5-phosphate isomerase, EC 5.3.1.6
   alpha-D-Ribose 5-phosphate ⇌ D-Ribulose 5-phosphate  (cytosol)
   Genes: ECS88_3193 or ECS88_4591

Genes: ECS88_1906, ECS88_1907, ECS88_3201, ECS88_1909, ECS88_2128, ECS88_4366, ECS88_0783, ECS88_4912, ECS88_3771, ECS88_3193, ECS88_4591, ECS88_2643, ECS88_0009, ECS88_2644

Subsystem: Pentose phosphate pathway